Model Exported from COBRA Toolbox (emilpaulitz/PCM): MetaCyc:methylerythritol phosphate pathway I
Organism: Arabidopsis thaliana
6 reactions and 12 genes.

1. isopentenyl-diphosphate Delta3-Delta2-isomerase, EC 5.3.3.2
   [PR0101] Isopentenyl_diphosphate <=> Dimethylallyl_diphosphate  (chloroplast)
   Genes: IHE45_10G035500 or lcl_JAFBII010000010.1_prot_KAH7670562.1_505 or lcl_JAFBII010000010.1_prot_KAH7670563.1_504

2. 1-deoxy-D-xylulose-5-phosphate_isomeroreductase, EC 1.1.1.267
   NADP+ + 2-C-Methyl-D-erythritol_4-phosphate <=> NADPH + H+, proton + 1-Deoxy-D-xylulose_5-phosphate  (chloroplast)

3. 1-deoxy-D-xylulose-5-phosphate_synthase, EC 2.2.1.7
   Pyruvate + H+, proton + Glyceraldehyde 3-phosphate => CO2, carbon dioxide + 1-Deoxy-D-xylulose_5-phosphate  (chloroplast)
   Genes: IHE45_07G042900 or IHE45_08G137000 or IHE45_15G097100 or lcl_JAFBII010000007.1_prot_KAH7676826.1_618 or lcl_JAFBII010000007.1_prot_KAH7676827.1_617

4. 2-C-methyl-D-erythritol 4-phosphate cytidylyltransferase, EC 2.7.7.60
   Cytidine triphosphate + H+, proton + 2-C-Methyl-D-erythritol_4-phosphate <=> Diphosphate, Pyrophosphate + 4-Cytidine_5-diphospho-2-C-methyl-D-erythritol  (chloroplast)
   Genes: IHE45_14G081600

5. CDP-ME_kinase, EC 2.7.1.148
   Adenosine 5-triphosphate + 4-Cytidine_5-diphospho-2-C-methyl-D-erythritol => Adenosine 5-diphosphate + H+, proton + 2-Phospho-4-cytidine_5-diphospho-2-C-methyl-D-erythritol  (chloroplast)
   Genes: IHE45_07G067200

6. 2-Phospho-4-(cytidine 5'-diphospho)-2-C-methyl-D-erythritol CMP-lyase (cyclizing), EC 4.6.1.12
   2-Phospho-4-cytidine_5-diphospho-2-C-methyl-D-erythritol => Cytidine 5-monophosphate + 2-C-Methyl-D-erythritol 2 4-cyclodiphosphate  (chloroplast)
   Genes: IHE45_01G062300 or lcl_JAFBII010000001.1_prot_KAH7692362.1_911